# Cardiolipin Biosynthesis CL(18:1(9Z)/22:6(4Z,7Z,10Z,13Z,16Z,19Z)/16:1(9Z)/22:5(7Z,10Z,13Z,16Z,19Z)) (SMP0655342)

Organism: Rattus norvegicus
Category: Metabolite Pathway / Metabolic

## Summary
Cardiolipin (CL) is an important component of the inner mitochondrial membrane where it constitutes about 20% of the total lipid composition. It is essential for the optimal function of numerous enzymes that are involved in mitochondrial energy metabolism (Wikipedia). Cardiolipin biosynthesis occurs mainly in the mitochondria, but there also exists an alternative synthesis route for CDP-diacylglycerol that takes place in the endoplasmic reticulum. This second route may supplement this pathway. All membrane-localized enzymes are coloured dark green in the image. First, dihydroxyacetone phosphate (or glycerone phosphate) from glycolysis is used by the cytosolic enzyme glycerol-3-phosphate dehydrogenase [NAD(+)] to synthesize sn-glycerol 3-phosphate. Second, the mitochondrial outer membrane enzyme glycerol-3-phosphate acyltransferase esterifies an acyl-group to the sn-1 position of sn-glycerol 3-phosphate to form 1-acyl-sn-glycerol 3-phosphate (lysophosphatidic acid or LPA). Third, the enzyme 1-acyl-sn-glycerol-3-phosphate acyltransferase converts LPA into phosphatidic acid (PA or 1,2-diacyl-sn-glycerol 3-phosphate) by esterifying an acyl-group to the sn-2 position of the glycerol backbone. PA is then transferred to the inner mitochondrial membrane to continue cardiolipin synthesis. Fourth, magnesium-dependent phosphatidate cytidylyltransferase catalyzes the conversion of PA into CDP-diacylglycerol. Fifth, CDP-diacylglycerol--glycerol-3-phosphate 3-phosphatidyltransferase synthesizes phosphatidylglycerophosphate (PGP). Sixth, phosphatidylglycerophosphatase and protein-tyrosine phosphatase dephosphorylates PGP to form phosphatidylglycerol (PG). Last, cardiolipin synthase catalyzes the synthesis of cardiolipin by transferring a phosphatidyl group from a second CDP-diacylglycerol to PG. It requires a divalent metal cation cofactor.

## References
PMID 15057822, PMID 22673903, PMID 15489334, PMID 15632090